Metabolic pathways - Edwardsiella ictaluri (part 2 of 8)
KEGG pathway eic01100
Organism: Edwardsiella ictaluri (Prokaryotes > Bacteria > Enterobacteria > Edwardsiella)
The steps and any description are KEGG's general ones. This genome's genes are matched to them by orthology.

[Histidine biosynthesis, PRPP => histidine (module M00026, complete in this genome)]
Step 4: 5-(5-Phospho-D-ribosylaminoformimino)-1-(5-phosphoribosyl)-imidazole-4-carboxamide <=> N-(5'-Phospho-D-1'-ribulosylformimino)-5-amino-1-(5''-phospho-D-ribosyl)-4-imidazolecarboxamide (R04640, EC 5.3.1.16). Catalysed by phosphoribosylformimino-5-aminoimidazole carboxamide ribotide isomerase: NT01EI_2569.
Step 5: N-(5'-Phospho-D-1'-ribulosylformimino)-5-amino-1-(5''-phospho-D-ribosyl)-4-imidazolecarboxamide <=> D-erythro-1-(Imidazol-4-yl)glycerol 3-phosphate. N-(5'-Phospho-D-1'-ribulosylformimino)-5-amino-1-(5''-phospho-D-ribosyl)-4-imidazolecarboxamide + L-Glutamine <=> D-erythro-1-(Imidazol-4-yl)glycerol 3-phosphate + 1-(5'-Phosphoribosyl)-5-amino-4-imidazolecarboxamide + L-Glutamate (R04558, EC 4.3.2.10). Catalysed by imidazole glycerol-phosphate synthase subunit HisF: NT01EI_2570; imidazole glycerol-phosphate synthase subunit HisH: NT01EI_2568.
Step 6: D-erythro-1-(Imidazol-4-yl)glycerol 3-phosphate <=> 3-(Imidazol-4-yl)-2-oxopropyl phosphate. D-erythro-1-(Imidazol-4-yl)glycerol 3-phosphate <=> 3-(Imidazol-4-yl)-2-oxopropyl phosphate + H2O (R03457, EC 4.2.1.19). Catalysed by imidazoleglycerol-phosphate dehydratase / histidinol-phosphatase: NT01EI_2567.
Step 7: 3-(Imidazol-4-yl)-2-oxopropyl phosphate <=> L-Histidinol phosphate. L-Histidinol phosphate + 2-Oxoglutarate <=> 3-(Imidazol-4-yl)-2-oxopropyl phosphate + L-Glutamate (R03243, EC 2.6.1.9). Catalysed by histidinol-phosphate aminotransferase: NT01EI_0513, NT01EI_2566.
Step 8: L-Histidinol phosphate <=> L-Histidinol. L-Histidinol phosphate + H2O <=> L-Histidinol + Orthophosphate (R03013, EC 3.1.3.15). Catalysed by imidazoleglycerol-phosphate dehydratase / histidinol-phosphatase: NT01EI_2567.
Step 9: L-Histidinol <=> L-Histidinal. L-Histidinol + NAD+ <=> L-Histidinal + NADH + H+ (R03012, EC 1.1.1.23). Catalysed by histidinol dehydrogenase: NT01EI_2565.
Step 10: L-Histidinal <=> L-Histidine. L-Histidinal + H2O + NAD+ <=> L-Histidine + NADH + H+ (R01163, EC 1.1.1.23). Catalysed by histidinol dehydrogenase: NT01EI_2565.

[Glycolysis (Embden-Meyerhof pathway), glucose => pyruvate (module M00001, complete in this genome)]
Step 1: alpha-D-Glucose <=> alpha-D-Glucose 6-phosphate. ATP + alpha-D-Glucose <=> ADP + alpha-D-Glucose 6-phosphate (R01786, EC 2.7.1.2). Catalysed by glucokinase: NT01EI_1269.
Step 2: alpha-D-Glucose 6-phosphate <=> D-Fructose 6-phosphate. Reaction R13199 (NT01EI_0210), as in step 9 of module M00004.
Step 3: D-Fructose 6-phosphate <=> D-Fructose 1,6-bisphosphate. ATP + D-Fructose 6-phosphate <=> ADP + D-Fructose 1,6-bisphosphate (R00756, EC 2.7.1.11). Catalysed by 6-phosphofructokinase 1: NT01EI_3808; 6-phosphofructokinase 2: NT01EI_1878.
Step 4: D-Fructose 1,6-bisphosphate <=> Glycerone phosphate + D-Glyceraldehyde 3-phosphate (R01068, EC 4.1.2.13). Catalysed by fructose-bisphosphate aldolase, class II: NT01EI_1760, NT01EI_3367.
Step 5: Glycerone phosphate <=> D-Glyceraldehyde 3-phosphate. D-Glyceraldehyde 3-phosphate <=> Glycerone phosphate (R01015, EC 5.3.1.1). Catalysed by triosephosphate isomerase (TIM): NT01EI_3785.
Step 6: D-Glyceraldehyde 3-phosphate <=> 3-Phospho-D-glyceroyl phosphate. D-Glyceraldehyde 3-phosphate + Orthophosphate + NAD+ <=> 3-Phospho-D-glyceroyl phosphate + NADH + H+ (R01061, EC 1.2.1.12). Catalysed by glyceraldehyde 3-phosphate dehydrogenase (phosphorylating): NT01EI_1641.
Step 7: 3-Phospho-D-glyceroyl phosphate <=> 3-Phospho-D-glycerate. ATP + 3-Phospho-D-glycerate <=> ADP + 3-Phospho-D-glyceroyl phosphate (R01512, EC 2.7.2.3). Catalysed by phosphoglycerate kinase: NT01EI_3368.
Step 8: 3-Phospho-D-glycerate <=> 2-Phospho-D-glycerate. 2-Phospho-D-glycerate <=> 3-Phospho-D-glycerate (R01518, EC 5.4.2.11, 5.4.2.12). Catalysed by 2,3-bisphosphoglycerate-dependent phosphoglycerate mutase: NT01EI_2846; 2,3-bisphosphoglycerate-independent phosphoglycerate mutase: NT01EI_3819; 2,3-bisphosphoglycerate-dependent phosphoglycerate mutase: NT01EI_0625.
Step 9: 2-Phospho-D-glycerate <=> Phosphoenolpyruvate. 2-Phospho-D-glycerate <=> Phosphoenolpyruvate + H2O (R00658, EC 4.2.1.11). Catalysed by enolase 1/2/3: NT01EI_3022.
Step 10: Phosphoenolpyruvate <=> Pyruvate. ATP + Pyruvate <=> ADP + Phosphoenolpyruvate (R00200, EC 2.7.1.40). Catalysed by pyruvate kinase: NT01EI_1605, NT01EI_1846.

[Lysine biosynthesis, succinyl-DAP pathway, aspartate => lysine (module M00016, complete in this genome)]
Step 1: L-Aspartate <=> 4-Phospho-L-aspartate. ATP + L-Aspartate <=> ADP + 4-Phospho-L-aspartate (R00480, EC 2.7.2.4). Catalysed by aspartate kinase: NT01EI_0208; bifunctional aspartokinase / homoserine dehydrogenase 1: NT01EI_0659; bifunctional aspartokinase / homoserine dehydrogenase 2: NT01EI_3806.
Step 2: 4-Phospho-L-aspartate <=> L-Aspartate 4-semialdehyde. L-Aspartate 4-semialdehyde + Orthophosphate + NADP+ <=> 4-Phospho-L-aspartate + NADPH + H+ (R02291, EC 1.2.1.11). Catalysed by aspartate-semialdehyde dehydrogenase: NT01EI_3720.
Step 3: L-Aspartate 4-semialdehyde <=> (2S,4S)-4-Hydroxy-2,3,4,5-tetrahydrodipicolinate. L-Aspartate 4-semialdehyde + Pyruvate <=> (2S,4S)-4-Hydroxy-2,3,4,5-tetrahydrodipicolinate + H2O (R10147, EC 4.3.3.7). Catalysed by 4-hydroxy-tetrahydrodipicolinate synthase: NT01EI_1200, NT01EI_2141.
Step 4: (2S,4S)-4-Hydroxy-2,3,4,5-tetrahydrodipicolinate <=> 2,3,4,5-Tetrahydrodipicolinate. 2,3,4,5-Tetrahydrodipicolinate + NAD+ + H2O <=> (2S,4S)-4-Hydroxy-2,3,4,5-tetrahydrodipicolinate + NADH + H+ (R04198, EC 1.17.1.8). Catalysed by 4-hydroxy-tetrahydrodipicolinate reductase: NT01EI_0687. Alternatively: 2,3,4,5-Tetrahydrodipicolinate + NADP+ + H2O <=> (2S,4S)-4-Hydroxy-2,3,4,5-tetrahydrodipicolinate + NADPH + H+ (R04199, EC 1.17.1.8). Catalysed by 4-hydroxy-tetrahydrodipicolinate reductase: NT01EI_0687.
Step 5: 2,3,4,5-Tetrahydrodipicolinate <=> N-Succinyl-2-L-amino-6-oxoheptanedioate. Succinyl-CoA + 2,3,4,5-Tetrahydrodipicolinate + H2O <=> CoA + N-Succinyl-2-L-amino-6-oxoheptanedioate (R04365, EC 2.3.1.117). Catalysed by 2,3,4,5-tetrahydropyridine-2,6-dicarboxylate N-succinyltransferase: NT01EI_0833.
Step 6: N-Succinyl-2-L-amino-6-oxoheptanedioate <=> N-Succinyl-LL-2,6-diaminoheptanedioate. N-Succinyl-LL-2,6-diaminoheptanedioate + 2-Oxoglutarate <=> N-Succinyl-2-L-amino-6-oxoheptanedioate + L-Glutamate (R04475, EC 2.6.1.17). Catalysed by acetylornithine/N-succinyldiaminopimelate aminotransferase: NT01EI_3611.
Step 7: N-Succinyl-LL-2,6-diaminoheptanedioate <=> LL-2,6-Diaminoheptanedioate. N-Succinyl-LL-2,6-diaminoheptanedioate + H2O <=> Succinate + LL-2,6-Diaminoheptanedioate (R02734, EC 3.5.1.18). Catalysed by succinyl-diaminopimelate desuccinylase: NT01EI_1207.
Step 8: LL-2,6-Diaminoheptanedioate <=> meso-2,6-Diaminoheptanedioate (R02735, EC 5.1.1.7). Catalysed by diaminopimelate epimerase: NT01EI_0114.
Step 9: meso-2,6-Diaminoheptanedioate <=> L-Lysine. meso-2,6-Diaminoheptanedioate <=> L-Lysine + CO2 (R00451, EC 4.1.1.20). Catalysed by diaminopimelate decarboxylase: NT01EI_3289.

[Methionine biosynthesis, aspartate => homoserine => methionine (module M00017, complete in this genome)]
Step 1: L-Aspartate <=> 4-Phospho-L-aspartate. Reaction R00480 (NT01EI_0208, NT01EI_0659, NT01EI_3806), as in step 1 of module M00016.
Step 2: 4-Phospho-L-aspartate <=> L-Aspartate 4-semialdehyde. Reaction R02291 (NT01EI_3720), as in step 2 of module M00016.
Step 3: L-Aspartate 4-semialdehyde <=> L-Homoserine. L-Homoserine + NAD+ <=> L-Aspartate 4-semialdehyde + NADH + H+ (R01773, EC 1.1.1.3). Catalysed by bifunctional aspartokinase / homoserine dehydrogenase 1: NT01EI_0659; bifunctional aspartokinase / homoserine dehydrogenase 2: NT01EI_3806. Alternatively: L-Homoserine + NADP+ <=> L-Aspartate 4-semialdehyde + NADPH + H+ (R01775, EC 1.1.1.3). Catalysed by bifunctional aspartokinase / homoserine dehydrogenase 1: NT01EI_0659; bifunctional aspartokinase / homoserine dehydrogenase 2: NT01EI_3806.
Step 4: L-Homoserine <=> O-Succinyl-L-homoserine. Succinyl-CoA + L-Homoserine <=> CoA + O-Succinyl-L-homoserine (R01777, EC 2.3.1.46). Catalysed by homoserine O-succinyltransferase/O-acetyltransferase: NT01EI_3543.
Step 5: O-Succinyl-L-homoserine <=> L-Cystathionine. O-Succinyl-L-homoserine + L-Cysteine <=> L-Cystathionine + Succinate (R03260, EC 2.5.1.48). Catalysed by cystathionine gamma-synthase: NT01EI_3805.
Step 6: From the product of step 3: L-Homoserine <=> O-Phospho-L-homoserine. ATP + L-Homoserine <=> ADP + O-Phospho-L-homoserine (R01771, EC 2.7.1.39). Catalysed by homoserine kinase: NT01EI_0660.
Step 7: O-Phospho-L-homoserine <=> L-Cystathionine. Reaction R13363. No gene is listed for this step.
Step 8: L-Cystathionine <=> L-Homocysteine. L-Cystathionine + H2O <=> L-Homocysteine + Ammonia + Pyruvate (R01286, EC 4.4.1.13). Catalysed by cysteine-S-conjugate beta-lyase: NT01EI_2145; cysteine-S-conjugate beta-lyase: NT01EI_1053, NT01EI_1586.
Step 9: L-Homocysteine <=> L-Methionine. 5-Methyltetrahydrofolate + L-Homocysteine <=> Tetrahydrofolate + L-Methionine (R00946, EC 2.1.1.13). Catalysed by 5-methyltetrahydrofolate--homocysteine methyltransferase: NT01EI_0206. Alternatively: 5-Methyltetrahydropteroyltri-L-glutamate + L-Homocysteine <=> Tetrahydropteroyltri-L-glutamate + L-Methionine (R04405, EC 2.1.1.14). Catalysed by 5-methyltetrahydropteroyltriglutamate--homocysteine methyltransferase: NT01EI_0132.

[Cobalamin biosynthesis, cobyrinate a,c-diamide => cobalamin (module M00122, complete in this genome)]
Step 1: Cob(II)yrinate a,c diamide <=> Adenosyl cobyrinate a,c diamide. 2 ATP + 2 Cob(II)yrinate a,c diamide + [Reduced NADPH---hemoprotein reductase] <=> 2 Triphosphate + 2 Adenosyl cobyrinate a,c diamide + [Oxidized NADPH---hemoprotein reductase] (R12184, EC 2.5.1.17). Catalysed by cob(I)alamin adenosyltransferase: NT01EI_1705.
Step 2: Adenosyl cobyrinate a,c diamide <=> Adenosyl cobyrinate hexaamide. Adenosyl cobyrinate a,c diamide + 4 L-Glutamine + 4 ATP + 4 H2O <=> Adenosyl cobyrinate hexaamide + 4 L-Glutamate + 4 Orthophosphate + 4 ADP (R05225, EC 6.3.5.10). Catalysed by adenosylcobyric acid synthase: NT01EI_1850, NT01EI_2180.
Step 3: Adenosyl cobyrinate hexaamide <=> Adenosyl cobinamide. ATP + Adenosyl cobyrinate hexaamide + (R)-1-Aminopropan-2-ol <=> ADP + Orthophosphate + Adenosyl cobinamide (R07302, EC 6.3.1.10). Catalysed by adenosylcobinamide-phosphate synthase: NT01EI_2192.
Step 4: Adenosyl cobinamide <=> Adenosyl cobinamide phosphate. Adenosyl cobinamide + ATP <=> Adenosyl cobinamide phosphate + ADP (R05221, EC 2.7.1.156). Catalysed by adenosylcobinamide kinase / adenosylcobinamide-phosphate guanylyltransferase: NT01EI_2179. Alternatively: Adenosyl cobinamide + GTP <=> Adenosyl cobinamide phosphate + GDP (R06558, EC 2.7.1.156). Catalysed by adenosylcobinamide kinase / adenosylcobinamide-phosphate guanylyltransferase: NT01EI_2179.
- Alternative to steps 3-4: Adenosyl cobyrinate hexaamide <=> Adenosyl cobinamide phosphate. Adenosyl cobyrinate hexaamide + D-1-Aminopropan-2-ol O-phosphate + ATP <=> Adenosyl cobinamide phosphate + ADP + Orthophosphate (R06529, EC 6.3.1.10). Catalysed by adenosylcobinamide-phosphate synthase: NT01EI_2192.
Step 5: Adenosyl cobinamide phosphate <=> Adenosine-GDP-cobinamide. Adenosyl cobinamide phosphate + GTP <=> Adenosine-GDP-cobinamide + Diphosphate (R05222, EC 2.7.7.62). Catalysed by adenosylcobinamide kinase / adenosylcobinamide-phosphate guanylyltransferase: NT01EI_2179.
Step 6: New starting compound: Dimethylbenzimidazole <=> N1-(5-Phospho-alpha-D-ribosyl)-5,6-dimethylbenzimidazole. Nicotinate D-ribonucleotide + Dimethylbenzimidazole <=> Nicotinate + N1-(5-Phospho-alpha-D-ribosyl)-5,6-dimethylbenzimidazole + H+ (R04148, EC 2.4.2.21). Catalysed by nicotinate-nucleotide--dimethylbenzimidazole phosphoribosyltransferase: NT01EI_1851.
Step 7: N1-(5-Phospho-alpha-D-ribosyl)-5,6-dimethylbenzimidazole <=> alpha-Ribazole. N1-(5-Phospho-alpha-D-ribosyl)-5,6-dimethylbenzimidazole + H2O <=> alpha-Ribazole + Orthophosphate (R04594, EC 3.1.3.73). Catalysed by alpha-ribazole phosphatase: NT01EI_1704.
Step 8: Adenosine-GDP-cobinamide + alpha-Ribazole <=> Cobamide coenzyme. Cobamide coenzyme + GMP <=> Adenosine-GDP-cobinamide + alpha-Ribazole (R05223, EC 2.7.8.26). Catalysed by adenosylcobinamide-GDP ribazoletransferase: NT01EI_1703.

[Riboflavin biosynthesis, plants and bacteria, GTP => riboflavin/FMN/FAD (module M00125, complete in this genome)]
Step 1: GTP <=> 2,5-Diamino-6-(5-phospho-D-ribosylamino)pyrimidin-4(3H)-one. GTP + 4 H2O <=> Formate + 2,5-Diamino-6-(5-phospho-D-ribosylamino)pyrimidin-4(3H)-one + 2 Orthophosphate (R00425, EC 3.5.4.25). Catalysed by GTP cyclohydrolase II: NT01EI_2353.
Step 2: 2,5-Diamino-6-(5-phospho-D-ribosylamino)pyrimidin-4(3H)-one <=> 5-Amino-6-(5'-phosphoribosylamino)uracil. 2,5-Diamino-6-(5-phospho-D-ribosylamino)pyrimidin-4(3H)-one + H2O <=> 5-Amino-6-(5'-phosphoribosylamino)uracil + Ammonia (R03459, EC 3.5.4.26). Catalysed by diaminohydroxyphosphoribosylaminopyrimidine deaminase / 5-amino-6-(5-phosphoribosylamino)uracil reductase: NT01EI_1056.
Step 3: 5-Amino-6-(5'-phosphoribosylamino)uracil <=> 5-Amino-6-(5'-phospho-D-ribitylamino)uracil. 5-Amino-6-(5'-phospho-D-ribitylamino)uracil + NADP+ <=> 5-Amino-6-(5'-phosphoribosylamino)uracil + NADPH + H+ (R03458, EC 1.1.1.193). Catalysed by diaminohydroxyphosphoribosylaminopyrimidine deaminase / 5-amino-6-(5-phosphoribosylamino)uracil reductase: NT01EI_1056.
Step 4: 5-Amino-6-(5'-phospho-D-ribitylamino)uracil <=> 5-Amino-6-(1-D-ribitylamino)uracil. 5-Amino-6-(5'-phospho-D-ribitylamino)uracil + H2O <=> 5-Amino-6-(1-D-ribitylamino)uracil + Orthophosphate (R07280, EC 3.1.3.104). Catalysed by FMN hydrolase / 5-amino-6-(5-phospho-D-ribitylamino)uracil phosphatase: NT01EI_0117.
Step 5: New starting compound: D-Ribulose 5-phosphate <=> L-3,4-Dihydroxybutan-2-one 4-phosphate. D-Ribulose 5-phosphate <=> L-3,4-Dihydroxybutan-2-one 4-phosphate + Formate (R07281, EC 4.1.99.12). Catalysed by 3,4-dihydroxy 2-butanone 4-phosphate synthase: NT01EI_0545.
Step 6: 5-Amino-6-(1-D-ribitylamino)uracil + L-3,4-Dihydroxybutan-2-one 4-phosphate <=> 6,7-Dimethyl-8-(D-ribityl)lumazine. 5-Amino-6-(1-D-ribitylamino)uracil + L-3,4-Dihydroxybutan-2-one 4-phosphate <=> 6,7-Dimethyl-8-(D-ribityl)lumazine + 2 H2O + Orthophosphate (R04457, EC 2.5.1.78). Catalysed by 6,7-dimethyl-8-ribityllumazine synthase: NT01EI_1057.
Step 7: 6,7-Dimethyl-8-(D-ribityl)lumazine <=> Riboflavin. 2 6,7-Dimethyl-8-(D-ribityl)lumazine <=> Riboflavin + 5-Amino-6-(1-D-ribitylamino)uracil (R00066, EC 2.5.1.9). Catalysed by riboflavin synthase: NT01EI_1729.
Step 8: Riboflavin <=> FMN. ATP + Riboflavin <=> ADP + FMN (R00549, EC 2.7.1.26). Catalysed by riboflavin kinase / FMN adenylyltransferase: NT01EI_0678.
Step 9: FMN <=> FAD. ATP + FMN <=> Diphosphate + FAD (R00161, EC 2.7.7.2). Catalysed by riboflavin kinase / FMN adenylyltransferase: NT01EI_0678.

[Menaquinone biosynthesis, chorismate (+ polyprenyl-PP) => menaquinol (module M00116, complete in this genome)]
Step 1: Chorismate <=> Isochorismate (R01717, EC 5.4.4.2). Catalysed by menaquinone-specific isochorismate synthase: NT01EI_2651.
Step 2: Isochorismate <=> 2-Succinyl-5-enolpyruvyl-6-hydroxy-3-cyclohexene-1-carboxylate. Isochorismate + 2-Oxoglutarate <=> 2-Succinyl-5-enolpyruvyl-6-hydroxy-3-cyclohexene-1-carboxylate + CO2 (R08165, EC 2.2.1.9). Catalysed by 2-succinyl-5-enolpyruvyl-6-hydroxy-3-cyclohexene-1-carboxylate synthase: NT01EI_2650.
Step 3: 2-Succinyl-5-enolpyruvyl-6-hydroxy-3-cyclohexene-1-carboxylate <=> (1R,6R)-6-Hydroxy-2-succinylcyclohexa-2,4-diene-1-carboxylate. 2-Succinyl-5-enolpyruvyl-6-hydroxy-3-cyclohexene-1-carboxylate <=> (1R,6R)-6-Hydroxy-2-succinylcyclohexa-2,4-diene-1-carboxylate + Pyruvate (R08166, EC 4.2.99.20). Catalysed by 2-succinyl-6-hydroxy-2,4-cyclohexadiene-1-carboxylate synthase: NT01EI_2649.
Step 4: (1R,6R)-6-Hydroxy-2-succinylcyclohexa-2,4-diene-1-carboxylate <=> 2-Succinylbenzoate. 2-Succinylbenzoate + H2O <=> (1R,6R)-6-Hydroxy-2-succinylcyclohexa-2,4-diene-1-carboxylate (R04031, EC 4.2.1.113). Catalysed by o-succinylbenzoate synthase: NT01EI_2647.
Step 5: 2-Succinylbenzoate <=> 2-Succinylbenzoyl-CoA. ATP + 2-Succinylbenzoate + CoA <=> AMP + Diphosphate + 2-Succinylbenzoyl-CoA (R04030, EC 6.2.1.26). Catalysed by o-succinylbenzoate---CoA ligase: NT01EI_2646.
Step 6: 2-Succinylbenzoyl-CoA <=> 1,4-Dihydroxy-2-naphthoyl-CoA. 2-Succinylbenzoyl-CoA <=> 1,4-Dihydroxy-2-naphthoyl-CoA + H2O (R07263, EC 4.1.3.36). Catalysed by naphthoate synthase: NT01EI_2648.
Step 7: 1,4-Dihydroxy-2-naphthoyl-CoA <=> 1,4-Dihydroxy-2-naphthoate. 1,4-Dihydroxy-2-naphthoyl-CoA + H2O <=> 1,4-Dihydroxy-2-naphthoate + CoA (R07262, EC 3.1.2.28). Catalysed by 1,4-dihydroxy-2-naphthoyl-CoA hydrolase: NT01EI_1923.
Step 8: 1,4-Dihydroxy-2-naphthoate + all-trans-Polyprenyl diphosphate <=> Demethylmenaquinol. all-trans-Polyprenyl diphosphate + 1,4-Dihydroxy-2-naphthoate <=> Demethylmenaquinol + Diphosphate + CO2 (R10757, EC 2.5.1.74). Catalysed by 1,4-dihydroxy-2-naphthoate polyprenyltransferase: NT01EI_3797.
Step 9: Demethylmenaquinol <=> Menaquinol. Demethylmenaquinol + S-Adenosyl-L-methionine <=> Menaquinol + S-Adenosyl-L-homocysteine (R09736, EC 2.1.1.163). Catalysed by demethylmenaquinone methyltransferase / 2-methoxy-6-polyprenyl-1,4-benzoquinol methylase: NT01EI_0140.

[Ubiquinone biosynthesis, prokaryotes, chorismate (+ polyprenyl-PP) => ubiquinol (module M00117, complete in this genome)]
Step 1: Chorismate <=> 4-Hydroxybenzoate. 4-Hydroxybenzoate + Pyruvate <=> Chorismate (R01302, EC 4.1.3.40). Catalysed by chorismate lyase: NT01EI_0222.
Step 2: 4-Hydroxybenzoate + all-trans-Polyprenyl diphosphate <=> 4-Hydroxy-3-polyprenylbenzoate. all-trans-Polyprenyl diphosphate + 4-Hydroxybenzoate <=> 4-Hydroxy-3-polyprenylbenzoate + Diphosphate (R05000, EC 2.5.1.39). Catalysed by 4-hydroxybenzoate polyprenyltransferase: NT01EI_0223.
Step 3: 4-Hydroxy-3-polyprenylbenzoate <=> 2-Polyprenylphenol. 2-Polyprenylphenol + CO2 <=> 4-Hydroxy-3-polyprenylbenzoate (R04985, EC 4.1.1.98). Catalysed by 4-hydroxy-3-polyprenylbenzoate decarboxylase: NT01EI_0150; flavin prenyltransferase: NT01EI_2712.
Step 4: 2-Polyprenylphenol <=> 2-Polyprenyl-6-hydroxyphenol. 2-Polyprenylphenol + NADPH + H+ + Oxygen <=> 2-Polyprenyl-6-hydroxyphenol + NADP+ + H2O (R08768, EC 1.14.13.240). Catalysed by 2-polyprenylphenol 6-hydroxylase: NT01EI_3354.
Step 5: 2-Polyprenyl-6-hydroxyphenol <=> 2-Polyprenyl-6-methoxyphenol. 2-Polyprenyl-6-hydroxyphenol + S-Adenosyl-L-methionine <=> 2-Polyprenyl-6-methoxyphenol + S-Adenosyl-L-homocysteine (R08769, EC 2.1.1.222). Catalysed by 2-polyprenyl-6-hydroxyphenyl methylase / 3-demethylubiquinone-9 3-methyltransferase: NT01EI_2631.
Step 6: 2-Polyprenyl-6-methoxyphenol <=> 2-Methoxy-6-all-trans-polyprenyl-1,4-benzoquinol. 2-Polyprenyl-6-methoxyphenol + Oxygen <=> 2-Methoxy-6-all-trans-polyprenyl-1,4-benzoquinol + H2O (R12658, EC 1.14.13.-). Catalysed by 2-octaprenyl-6-methoxyphenol hydroxylase: NT01EI_3355.
Step 7: 2-Methoxy-6-all-trans-polyprenyl-1,4-benzoquinol <=> 5-Methoxy-2-methyl-3-(all-trans-polyprenyl)benzene-1,4-diol. S-Adenosyl-L-methionine + 2-Methoxy-6-all-trans-polyprenyl-1,4-benzoquinol <=> S-Adenosyl-L-homocysteine + 5-Methoxy-2-methyl-3-(all-trans-polyprenyl)benzene-1,4-diol (R09737, EC 2.1.1.201). Catalysed by demethylmenaquinone methyltransferase / 2-methoxy-6-polyprenyl-1,4-benzoquinol methylase: NT01EI_0140.
Step 8: 5-Methoxy-2-methyl-3-(all-trans-polyprenyl)benzene-1,4-diol <=> 3-Demethylubiquinol. 5-Methoxy-2-methyl-3-(all-trans-polyprenyl)benzene-1,4-diol + Reduced acceptor + Oxygen <=> 3-Demethylubiquinol + Acceptor + H2O (R12067, EC 1.14.99.60). Catalysed by 3-demethoxyubiquinol 3-hydroxylase: NT01EI_2922.
Step 9: 3-Demethylubiquinol <=> Ubiquinol. S-Adenosyl-L-methionine + 3-Demethylubiquinol <=> S-Adenosyl-L-homocysteine + Ubiquinol (R12657, EC 2.1.1.64). Catalysed by 2-polyprenyl-6-hydroxyphenyl methylase / 3-demethylubiquinone-9 3-methyltransferase: NT01EI_2631.

[C5 isoprenoid biosynthesis, non-mevalonate pathway (module M00096, complete in this genome)]
Step 1: D-Glyceraldehyde 3-phosphate + Pyruvate <=> 1-Deoxy-D-xylulose 5-phosphate. Pyruvate + D-Glyceraldehyde 3-phosphate <=> 1-Deoxy-D-xylulose 5-phosphate + CO2 (R05636, EC 2.2.1.7). Catalysed by 1-deoxy-D-xylulose-5-phosphate synthase: NT01EI_1061.
Step 2: 1-Deoxy-D-xylulose 5-phosphate <=> 2-C-Methyl-D-erythritol 4-phosphate. 2-C-Methyl-D-erythritol 4-phosphate + NADP+ <=> 1-Deoxy-D-xylulose 5-phosphate + NADPH + H+ (R05688, EC 1.1.1.267). Catalysed by 1-deoxy-D-xylulose-5-phosphate reductoisomerase: NT01EI_0842.
Step 3: 2-C-Methyl-D-erythritol 4-phosphate <=> 4-(Cytidine 5'-diphospho)-2-C-methyl-D-erythritol. 2-C-Methyl-D-erythritol 4-phosphate + CTP <=> 4-(Cytidine 5'-diphospho)-2-C-methyl-D-erythritol + Diphosphate (R05633, EC 2.7.7.60). Catalysed by 2-C-methyl-D-erythritol 4-phosphate cytidylyltransferase: NT01EI_3256.
Step 4: 4-(Cytidine 5'-diphospho)-2-C-methyl-D-erythritol <=> 2-Phospho-4-(cytidine 5'-diphospho)-2-C-methyl-D-erythritol. 4-(Cytidine 5'-diphospho)-2-C-methyl-D-erythritol + ATP <=> 2-Phospho-4-(cytidine 5'-diphospho)-2-C-methyl-D-erythritol + ADP (R05634, EC 2.7.1.148). Catalysed by 4-diphosphocytidyl-2-C-methyl-D-erythritol kinase: NT01EI_1561.
Step 5: 2-Phospho-4-(cytidine 5'-diphospho)-2-C-methyl-D-erythritol <=> 2-C-Methyl-D-erythritol 2,4-cyclodiphosphate. 2-Phospho-4-(cytidine 5'-diphospho)-2-C-methyl-D-erythritol <=> 2-C-Methyl-D-erythritol 2,4-cyclodiphosphate + CMP (R05637, EC 4.6.1.12). Catalysed by 2-C-methyl-D-erythritol 2,4-cyclodiphosphate synthase: NT01EI_3255.
Step 6: 2-C-Methyl-D-erythritol 2,4-cyclodiphosphate <=> 1-Hydroxy-2-methyl-2-butenyl 4-diphosphate. 2-C-Methyl-D-erythritol 2,4-cyclodiphosphate + 2 Reduced ferredoxin <=> 1-Hydroxy-2-methyl-2-butenyl 4-diphosphate + H2O + 2 Oxidized ferredoxin (R08689, EC 1.17.7.1). Catalysed by (E)-4-hydroxy-3-methylbut-2-enyl-diphosphate synthase: NT01EI_3169. Alternatively: 1-Hydroxy-2-methyl-2-butenyl 4-diphosphate + H2O + Oxidized flavodoxin <=> 2-C-Methyl-D-erythritol 2,4-cyclodiphosphate + Reduced flavodoxin (R10859, EC 1.17.7.3). Catalysed by (E)-4-hydroxy-3-methylbut-2-enyl-diphosphate synthase: NT01EI_3169.
Step 7: 1-Hydroxy-2-methyl-2-butenyl 4-diphosphate <=> Isopentenyl diphosphate. 1-Hydroxy-2-methyl-2-butenyl 4-diphosphate + 2 Reduced ferredoxin + 2 H+ <=> Isopentenyl diphosphate + 2 Oxidized ferredoxin + H2O (R05884, EC 1.17.7.4). Catalysed by 4-hydroxy-3-methylbut-2-en-1-yl diphosphate reductase: NT01EI_0682.
Step 8: Isopentenyl diphosphate <=> Dimethylallyl diphosphate (R01123, EC 5.3.3.2). Catalysed by isopentenyl-diphosphate Delta-isomerase: NT01EI_3775.

[Deoxyribonucleotide biosynthesis, ADP/GDP/CDP/UDP => dATP/dGTP/dCTP/dUTP (module M00053, complete in this genome)]
Step 1: ADP <=> dADP. dADP + Thioredoxin disulfide + H2O <=> Thioredoxin + ADP (R02017, EC 1.17.4.1). Catalysed by ribonucleoside-diphosphate reductase alpha chain: NT01EI_2632; ribonucleoside-diphosphate reductase beta chain: NT01EI_2633.
Step 2: dADP <=> dATP. ATP + dADP <=> ADP + dATP (R01137, EC 2.7.4.6). Catalysed by nucleoside-diphosphate kinase: NT01EI_3173.
Step 3: New starting compound: GDP <=> dGDP. dGDP + Thioredoxin disulfide + H2O <=> GDP + Thioredoxin (R02019, EC 1.17.4.1). Catalysed by ribonucleoside-diphosphate reductase alpha chain: NT01EI_2632; ribonucleoside-diphosphate reductase beta chain: NT01EI_2633.
Step 4: dGDP <=> dGTP. ATP + dGDP <=> ADP + dGTP (R01857, EC 2.7.4.6). Catalysed by nucleoside-diphosphate kinase: NT01EI_3173.
Step 5: New starting compound: CDP <=> dCDP. dCDP + Thioredoxin disulfide + H2O <=> Thioredoxin + CDP (R02024, EC 1.17.4.1). Catalysed by ribonucleoside-diphosphate reductase alpha chain: NT01EI_2632; ribonucleoside-diphosphate reductase beta chain: NT01EI_2633.
Step 6: dCDP <=> dCTP. ATP + dCDP <=> ADP + dCTP (R02326, EC 2.7.4.6). Catalysed by nucleoside-diphosphate kinase: NT01EI_3173.
Step 7: New starting compound: UDP <=> dUDP. dUDP + Thioredoxin disulfide + H2O <=> Thioredoxin + UDP (R02018, EC 1.17.4.1). Catalysed by ribonucleoside-diphosphate reductase alpha chain: NT01EI_2632; ribonucleoside-diphosphate reductase beta chain: NT01EI_2633.
Step 8: dUDP <=> dUTP. ATP + dUDP <=> ADP + dUTP (R02331, EC 2.7.4.6). Catalysed by nucleoside-diphosphate kinase: NT01EI_3173.

[Gluconeogenesis, oxaloacetate => fructose-6P (module M00003, complete in this genome)]
Step 1: Oxaloacetate <=> Phosphoenolpyruvate. ATP + Oxaloacetate <=> ADP + Phosphoenolpyruvate + CO2 (R00341, EC 4.1.1.49). Catalysed by phosphoenolpyruvate carboxykinase (ATP): NT01EI_3643.
Step 2: Phosphoenolpyruvate <=> 2-Phospho-D-glycerate. Reaction R00658 (NT01EI_3022), as in step 9 of module M00001.
Step 3: 2-Phospho-D-glycerate <=> 3-Phospho-D-glycerate. Reaction R01518 (NT01EI_2846, NT01EI_3819, NT01EI_0625), as in step 8 of module M00001.
Step 4: 3-Phospho-D-glycerate <=> 3-Phospho-D-glyceroyl phosphate. Reaction R01512 (NT01EI_3368), as in step 7 of module M00001.
Step 5: 3-Phospho-D-glyceroyl phosphate <=> D-Glyceraldehyde 3-phosphate. Reaction R01061 (NT01EI_1641), as in step 6 of module M00001.
Step 6: D-Glyceraldehyde 3-phosphate <=> Glycerone phosphate. Reaction R01015 (NT01EI_3785), as in step 5 of module M00001.
Step 7: Glycerone phosphate + D-Glyceraldehyde 3-phosphate <=> D-Fructose 1,6-bisphosphate. Reaction R01068 (NT01EI_1760, NT01EI_3367), as in step 4 of module M00001.
Step 8: D-Fructose 1,6-bisphosphate <=> D-Fructose 6-phosphate. D-Fructose 1,6-bisphosphate + H2O <=> D-Fructose 6-phosphate + Orthophosphate (R00762, EC 3.1.3.11). Catalysed by fructose-1,6-bisphosphatase II: NT01EI_3791; fructose-1,6-bisphosphatase I: NT01EI_0441.

[Siroheme biosynthesis, glutamyl-tRNA => siroheme (module M00846, complete in this genome)]
Step 1: L-Glutamyl-tRNA(Glu) <=> (S)-4-Amino-5-oxopentanoate. Reaction R04109 (NT01EI_1563), as in step 2 of module M00121.
Step 2: (S)-4-Amino-5-oxopentanoate <=> 5-Aminolevulinate. Reaction R02272 (NT01EI_3106), as in step 3 of module M00121.
Step 3: 5-Aminolevulinate <=> Porphobilinogen. Reaction R00036 (NT01EI_0147), as in step 4 of module M00121.
Step 4: Porphobilinogen <=> Hydroxymethylbilane. Reaction R00084 (NT01EI_0110), as in step 5 of module M00121.
Step 5: Hydroxymethylbilane <=> Uroporphyrinogen III. Reaction R03165 (NT01EI_0109), as in step 6 of module M00121.
Step 6: Uroporphyrinogen III <=> Precorrin 2. 2 S-Adenosyl-L-methionine + Uroporphyrinogen III <=> 2 S-Adenosyl-L-homocysteine + Precorrin 2 (R03194, EC 2.1.1.107). Catalysed by uroporphyrin-III C-methyltransferase / precorrin-2 dehydrogenase / sirohydrochlorin ferrochelatase: NT01EI_3617; uroporphyrin-III C-methyltransferase: NT01EI_0108.
Step 7: Precorrin 2 <=> Sirohydrochlorin. Precorrin 2 + NAD+ <=> Sirohydrochlorin + NADH + H+ (R03947, EC 1.3.1.76). Catalysed by uroporphyrin-III C-methyltransferase / precorrin-2 dehydrogenase / sirohydrochlorin ferrochelatase: NT01EI_3617.
Step 8: Sirohydrochlorin <=> Siroheme. Siroheme + 2 H+ <=> Fe2+ + Sirohydrochlorin (R02864, EC 4.99.1.4). Catalysed by uroporphyrin-III C-methyltransferase / precorrin-2 dehydrogenase / sirohydrochlorin ferrochelatase: NT01EI_3617.

[Ubiquinone biosynthesis, O2-independent, prokaryotes, chorismate (+ polyprenyl-PP) => ubiquinol (module M00989, complete in this genome)]
Step 1: Chorismate <=> 4-Hydroxybenzoate. Reaction R01302 (NT01EI_0222), as in step 1 of module M00117.
Step 2: 4-Hydroxybenzoate + all-trans-Polyprenyl diphosphate <=> 4-Hydroxy-3-polyprenylbenzoate. Reaction R05000 (NT01EI_0223), as in step 2 of module M00117.
Step 3: 4-Hydroxy-3-polyprenylbenzoate <=> 2-Polyprenylphenol. Reaction R04985 (NT01EI_0150, NT01EI_2712), as in step 3 of module M00117.
Step 4: 2-Polyprenylphenol <=> 2-Polyprenyl-6-hydroxyphenol. 2-Polyprenylphenol + Prephenate + Acceptor <=> 2-Polyprenyl-6-hydroxyphenol + Phenylpyruvate + CO2 + Reduced acceptor (R13439, EC 1.97.1.15). Catalysed by 2-(all-trans-polyprenyl)phenol 6-hydroxylase (prephenate) UbiU: NT01EI_0479; 2-(all-trans-polyprenyl)phenol 6-hydroxylase (prephenate) UbiV: NT01EI_0478.
Step 5: 2-Polyprenyl-6-hydroxyphenol <=> 2-Polyprenyl-6-methoxyphenol. Reaction R08769 (NT01EI_2631), as in step 5 of module M00117.
Step 6: 2-Polyprenyl-6-methoxyphenol <=> 2-Methoxy-6-all-trans-polyprenyl-1,4-benzoquinol. 2-Polyprenyl-6-methoxyphenol + Prephenate + Acceptor <=> 2-Methoxy-6-all-trans-polyprenyl-1,4-benzoquinol + Phenylpyruvate + CO2 + Reduced acceptor (R13440, EC 1.97.1.15). Catalysed by 2-(all-trans-polyprenyl)phenol 6-hydroxylase (prephenate) UbiU: NT01EI_0479; 2-(all-trans-polyprenyl)phenol 6-hydroxylase (prephenate) UbiV: NT01EI_0478.
Step 7: 2-Methoxy-6-all-trans-polyprenyl-1,4-benzoquinol <=> 5-Methoxy-2-methyl-3-(all-trans-polyprenyl)benzene-1,4-diol. Reaction R09737 (NT01EI_0140), as in step 7 of module M00117.
Step 8: 5-Methoxy-2-methyl-3-(all-trans-polyprenyl)benzene-1,4-diol <=> 3-Demethylubiquinol. 5-Methoxy-2-methyl-3-(all-trans-polyprenyl)benzene-1,4-diol + Prephenate + Acceptor <=> 3-Demethylubiquinol + Phenylpyruvate + CO2 + Reduced acceptor (R13441, EC 1.97.1.15). Catalysed by 2-(all-trans-polyprenyl)phenol 6-hydroxylase (prephenate) UbiU: NT01EI_0479; 2-(all-trans-polyprenyl)phenol 6-hydroxylase (prephenate) UbiV: NT01EI_0478.
Step 9: 3-Demethylubiquinol <=> Ubiquinol. Reaction R12657 (NT01EI_2631), as in step 9 of module M00117.
